AGORA2 Salmonella enterica subsp enterica serovar Enteritidis str PT23: Nucleotide sugar metabolism
Organism: Salmonella enterica subsp enterica serovar Enteritidis str PT23
6 reactions and 16 genes.

1. GTP:alpha-D-glucose-1-phosphate guanylyltransferase (AGPGT)
   D-Glucose 1-phosphate + GTP + H+ => GDP-glucose + Diphosphate  (cytosol)
   Genes: SEE23_RS43340 or WP_000011576.1

2. CDP-3,6-dideoxy-D-glucose 2-epimerase (DDOGE)
   CDP-3,6-dideoxy-D-glucose <=> CDP-3,6-dideoxy-D-mannose  (cytosol)
   Genes: WP_000866685.1 or SEE23_RS32625

3. ADP:glucose-1-phosphate adenylyltransferase (G1PAT)
   ADP + D-Glucose 1-phosphate + H+ <=> ADP alpha-D-glucoside(2-) + phosphate  (cytosol)
   Genes: WP_001092251.1

4. Glucose-1-Phosphate Thymidylyltransferase (G1PTT), EC 2.7.7.24
   dTTP + D-Glucose 1-phosphate + H+ => dTDP-glucose(2-) + Diphosphate  (cytosol)
   Genes: SEE23_RS32610 or WP_000857535.1 or WP_000676080.1 or SEE23_RS33595

5. DTDPglucose 4, 6-Dehydratase (TDPGDH), EC 4.2.1.46
   dTDP-glucose(2-) => dTDP-4-dehydro-6-deoxy-alpha-D-glucose(2-) + H2O  (cytosol)
   Genes: WP_000822143.1 or SEE23_RS32615 or SEE23_RS33630 or WP_000697848.1 or SEE23_RS33585

6. ATP:D-ribose-5-phosphate 1-phosphotransferase (R5PPT)
   ATP + alpha-D-Ribose 5-phosphate <=> ADP + H+ + D-Ribose 1,5-bisphosphate  (cytosol)
   Genes: WP_000068095.1 or SEE23_RS40385

Genes: SEE23_RS43340, WP_000011576.1, WP_000866685.1, SEE23_RS32625, WP_001092251.1, SEE23_RS32610, WP_000857535.1, WP_000676080.1, SEE23_RS33595, WP_000068095.1, SEE23_RS40385, WP_000822143.1, SEE23_RS32615, SEE23_RS33630, WP_000697848.1, SEE23_RS33585